One subsystem of Lactobacillus paracasei subsp. paracasei 8700:2 (Tjmoutinho/Lactobacillus), a genome-scale metabolic model of Lacticaseibacillus paracasei subsp. paracasei 8700:2: 3 reactions and 5 genes.
The model file names no subsystems; reactions are grouped by the subsystem or pathway that their identifiers have in BiGG, VMH, KEGG or MetaCyc, so a group may be only a fragment of its pathway.

- Sedoheptulose 1,7-bisphosphate <-> Glycerone-phosphate + D-Erythrose4-phosphate in the cytosol. Sedoheptulose 1,7-bisphosphate D-glyceraldehyde-3-phosphate-lyase (EC 4.1.2.-, 4.1.2.13), encoded by 537973_._8_._peg_._1315 or 537973_._8_._peg_._1384 or 537973_._8_._peg_._2484.
- H2O + Sedoheptulose 1,7-bisphosphate -> Phosphate + Sedoheptulose7-phosphate in the cytosol. Sedoheptulose 1,7-bisphosphate 1-phosphohydrolase (EC 3.1.3.11, 3.1.3.37), encoded by 537973_._8_._peg_._287.
- Phosphate + D-fructose-6-phosphate -> H2O + Acetylphosphate + D-Erythrose4-phosphate in the cytosol. D-fructose-6-phosphate D-erythrose-4-phosphate-lyase (adding phosphate; acetyl-phosphate-forming) (EC 4.1.2.22), encoded by 537973_._8_._peg_._1325.

Genes: 537973_._8_._peg_._1315, 537973_._8_._peg_._1384, 537973_._8_._peg_._2484, 537973_._8_._peg_._287, 537973_._8_._peg_._1325

Subsystem: Carbon fixation in photosynthetic organisms